One subsystem of HepG2 (SysBioChalmers/EnzymeConstrained_humanModels), a genome-scale metabolic model of an organism or community that the file does not name: 34 reactions and 64 genes.

1. HMR_2437
   linoleate + O2 => 9(S)-HPODE  (cytosol)

2. HMR_2438, EC 1.14.99.1
   9(S)-HPODE + H+ + NADPH <=> 9-hydroxyoctadecadienoate + H2O + NADP+  (cytosol)
   Genes: PTGS2 or PTGS1

3. HMR_2439, EC 1.13.11.45
   linoleate + O2 => 11-HpODE  (cytosol)

4. Linoleate 13S-Lipoxygenase, EC 1.13.11.12, 1.13.11.33
   linoleate + O2 => 13(S)-HPODE  (cytosol)
   Genes: ALOX15 or ALOX15B

5. HMR_2441, EC 1.11.1.9
   13(S)-HPODE + H+ + NADPH => 13(S)-HODE + H2O + NADP+  (cytosol)
   Genes: GPX7 or PRDX6 or GPX8 or GPX4 or GPX2 or GPX6 or GPX3 or GPX5 or GPX1

6. HMR_2442
   13(S)-HPODE + H2O <=> 4-hydroperoxy-2-nonenal + nonanoic acid  (cytosol)

7. HMR_2453
   4-hydroperoxy-2-nonenal <=> 4-oxo-2-nonenal + H2O  (cytosol)

8. HMR_2451
   1-hydroperoxy-8-carboxyoctyl-3,4-epoxynon-(2E)-enyl-ether <=> 4-oxo-2-nonenal + azelaic acid + 2 H+  (cytosol)

9. HMR_2452
   1-hydroperoxy-8-carboxyoctyl-3,4-epoxynon-(2E)-enyl-ether <=> 3,4-epoxynonanal + azelaic acid  (cytosol)

10. HMR_2454
   3,4-epoxynonanal <=> 4-hydroxy-2-nonenal  (cytosol)

11. HMR_2443
   13(S)-HPODE + ferricytochrome C <=> 13-oxy-radical-octadecadienoate + ferrocytochrome C + H+  (cytosol)

12. HMR_2444
   13-oxo-(9Z,11E)-tridecadienoate + pentyl radical <=> 13-oxy-radical-octadecadienoate  (cytosol)

13. HMR_2445
   12,13-epoxylinoleic acid-radical <=> 13-oxy-radical-octadecadienoate  (cytosol)

14. HMR_2447
   12,13-epoxy-9-alkoxy-(10E)-octadecenoate + ferricytochrome C + H+ <=> 12,13-epoxy-9-hydroperoxy-(10E)-octadecenoate + ferrocytochrome C  (cytosol)

15. HMR_2446
   12,13-epoxy-9-hydroperoxy-(10E)-octadecenoate + monodehydroascorbate <=> 12,13-epoxylinoleic acid-radical + ascorbate + O2  (cytosol)

16. HMR_2448
   12,13-epoxy-9-alkoxy-(10E)-octadecenoate <=> octanoate radical + trans-4,5-epoxy-(2E)-decenal  (cytosol)

17. HMR_2449
   12,13-epoxy-9-alkoxy-(10E)-octadecenoate + H2O => 9,10-12,13-diepoxy-octadecanoate + hydroxide  (cytosol)

18. HMR_2450
   9,10-12,13-diepoxy-octadecanoate + O2 => 1-hydroperoxy-8-carboxyoctyl-3,4-epoxynon-(2E)-enyl-ether  (cytosol)

19. HMR_2455, EC 1.14.14.1
   H+ + linoleate + NADPH + O2 => 9(10)-EpOME + H2O + NADP+  (cytosol)
   Genes: CYP3A or CYP3A43 or CYP2D6 or CYP3A5 or CYP2C18 or CYP2E1 or CYP2J2 or CYP19A1 or CYP1B1 or CYP2C9 or CYP2C8 or CYP1A1 or CYP1A2 or CYP4B1 or CYP2U1 or CYP3A4 or CYP3A7 or CYP2C19 or CYP2S1 or CYP4F11 or CYP4Z1 or CYP4F12 or CYP4X1 or CYP4F8 or CYP2B6 or CYP2F1 or CYP2A13 or CYP2A7 or CYP2A6

20. HMR_2459, EC 3.3.2.9, 3.3.2.10
   9(10)-EpOME + H2O <=> 9,10-hydroxyoctadec-12(Z)-enoate  (cytosol)
   Genes: EPHX2 or EPHX1

21. HMR_2461, EC 2.4.1.17
   9,10-hydroxyoctadec-12(Z)-enoate + UDP-glucuronate <=> 9-hydroxy-10-O-D-glucuronoside-(12Z)-octadecenoate + UDP  (cytosol)
   Genes: UGT2B10 or UGT2A3 or UGT2B28 or UGT3A1 or UGT2B4 or UGT1A6 or UGT3A2 or UGT2B7 or UGT2A1 or UGT2B15 or UGT2B17 or UGT2B11 or UGT1A5 or UGT1A9 or UGT1A1 or UGT1A8 or UGT1A10 or UGT1A3 or UGT1A7 or UGT1A4

22. HMR_2463, EC 2.4.1.17
   10-hydroxy-octadec-(12Z)-enoate-9-beta-D-glucuronide + UDP <=> 9,10-hydroxyoctadec-12(Z)-enoate + UDP-glucuronate  (cytosol)
   Genes: UGT2B10 or UGT2A3 or UGT2B28 or UGT3A1 or UGT2B4 or UGT1A6 or UGT3A2 or UGT2B7 or UGT2A1 or UGT2B15 or UGT2B17 or UGT2B11 or UGT1A5 or UGT1A9 or UGT1A1 or UGT1A8 or UGT1A10 or UGT1A3 or UGT1A7 or UGT1A4

23. HMR_2467, EC 2.4.1.17
   12,13-hydroxyoctadec-9(z)-enoate + UDP-glucuronate <=> 12-hydroxy-13-O-D-glucuronoside-octadec-(9Z)-enoate + UDP  (cytosol)
   Genes: UGT2B10 or UGT2A3 or UGT2B28 or UGT3A1 or UGT2B4 or UGT1A6 or UGT3A2 or UGT2B7 or UGT2A1 or UGT2B15 or UGT2B17 or UGT2B11 or UGT1A5 or UGT1A9 or UGT1A1 or UGT1A8 or UGT1A10 or UGT1A3 or UGT1A7 or UGT1A4

24. HMR_2469, EC 2.4.1.17
   12,13-hydroxyoctadec-9(z)-enoate + UDP-glucuronate <=> 12-O-D-glucuronoside-13-hydroxyoctadec-(9Z)-enoate + UDP  (cytosol)
   Genes: UGT2B10 or UGT2A3 or UGT2B28 or UGT3A1 or UGT2B4 or UGT1A6 or UGT3A2 or UGT2B7 or UGT2A1 or UGT2B15 or UGT2B17 or UGT2B11 or UGT1A5 or UGT1A9 or UGT1A1 or UGT1A8 or UGT1A10 or UGT1A3 or UGT1A7 or UGT1A4

25. HMR_2456, EC 1.14.14.1
   H+ + linoleate + NADPH + O2 => 9(10)-EpOME + H2O + NADP+  (endoplasmic reticulum)
   Genes: CYP3A or CYP3A43 or CYP2D6 or CYP3A5 or CYP2C18 or CYP2E1 or CYP2J2 or CYP19A1 or CYP1B1 or CYP2C9 or CYP2C8 or CYP1A1 or CYP1A2 or CYP4B1 or CYP2U1 or CYP3A4 or CYP3A7 or CYP2C19 or CYP2S1 or CYP4F11 or CYP4Z1 or CYP4F12 or CYP4X1 or CYP4F8 or CYP2B6 or CYP2F1 or CYP2A13 or CYP2A7 or CYP2A6

26. HMR_2460, EC 3.3.2.9, 3.3.2.10
   9(10)-EpOME + H2O <=> 9,10-hydroxyoctadec-12(Z)-enoate  (endoplasmic reticulum)
   Genes: EPHX2 or EPHX1

27. HMR_2462, EC 2.4.1.17
   9,10-hydroxyoctadec-12(Z)-enoate + UDP-glucuronate => 9-hydroxy-10-O-D-glucuronoside-(12Z)-octadecenoate + UDP  (endoplasmic reticulum)
   Genes: UGT2B10 or UGT2A3 or UGT2B28 or UGT3A1 or UGT2B4 or UGT1A6 or UGT3A2 or UGT2B7 or UGT2A1 or UGT2B15 or UGT2B17 or UGT2B11 or UGT1A5 or UGT1A9 or UGT1A1 or UGT1A8 or UGT1A10 or UGT1A3 or UGT1A7 or UGT1A4

28. HMR_2464, EC 2.4.1.17
   9,10-hydroxyoctadec-12(Z)-enoate + UDP-glucuronate => 10-hydroxy-octadec-(12Z)-enoate-9-beta-D-glucuronide + UDP  (endoplasmic reticulum)
   Genes: UGT2B10 or UGT2A3 or UGT2B28 or UGT3A1 or UGT2B4 or UGT1A6 or UGT3A2 or UGT2B7 or UGT2A1 or UGT2B15 or UGT2B17 or UGT2B11 or UGT1A5 or UGT1A9 or UGT1A1 or UGT1A8 or UGT1A10 or UGT1A3 or UGT1A7 or UGT1A4

29. Unspecific Monooxygenase, EC 1.14.14.1
   H+ + linoleate + NADPH + O2 => 12(13)-EpOME + H2O + NADP+  (cytosol)
   Genes: CYP3A or CYP3A43 or CYP2D6 or CYP3A5 or CYP2C18 or CYP2E1 or CYP2J2 or CYP19A1 or CYP1B1 or CYP2C9 or CYP2C8 or CYP1A1 or CYP1A2 or CYP4B1 or CYP2U1 or CYP3A4 or CYP3A7 or CYP2C19 or CYP2S1 or CYP4F11 or CYP4Z1 or CYP4F12 or CYP4X1 or CYP4F8 or CYP2B6 or CYP2F1 or CYP2A13 or CYP2A7 or CYP2A6

30. HMR_2465, EC 3.3.2.9, 3.3.2.10
   12(13)-EpOME + H2O <=> 12,13-hydroxyoctadec-9(z)-enoate  (cytosol)
   Genes: EPHX2 or EPHX1

31. HMR_2458, EC 1.14.14.1
   H+ + linoleate + NADPH + O2 => 12(13)-EpOME + H2O + NADP+  (endoplasmic reticulum)
   Genes: CYP3A or CYP3A43 or CYP2D6 or CYP3A5 or CYP2C18 or CYP2E1 or CYP2J2 or CYP19A1 or CYP1B1 or CYP2C9 or CYP2C8 or CYP1A1 or CYP1A2 or CYP4B1 or CYP2U1 or CYP3A4 or CYP3A7 or CYP2C19 or CYP2S1 or CYP4F11 or CYP4Z1 or CYP4F12 or CYP4X1 or CYP4F8 or CYP2B6 or CYP2F1 or CYP2A13 or CYP2A7 or CYP2A6

32. HMR_2466, EC 3.3.2.9, 3.3.2.10
   12(13)-EpOME + H2O <=> 12,13-hydroxyoctadec-9(z)-enoate  (endoplasmic reticulum)
   Genes: EPHX2 or EPHX1

33. HMR_2468, EC 2.4.1.17
   12,13-hydroxyoctadec-9(z)-enoate + UDP-glucuronate => 12-hydroxy-13-O-D-glucuronoside-octadec-(9Z)-enoate + UDP  (endoplasmic reticulum)
   Genes: UGT2B10 or UGT2A3 or UGT2B28 or UGT3A1 or UGT2B4 or UGT1A6 or UGT3A2 or UGT2B7 or UGT2A1 or UGT2B15 or UGT2B17 or UGT2B11 or UGT1A5 or UGT1A9 or UGT1A1 or UGT1A8 or UGT1A10 or UGT1A3 or UGT1A7 or UGT1A4

34. HMR_2470, EC 2.4.1.17
   12,13-hydroxyoctadec-9(z)-enoate + UDP-glucuronate => 12-O-D-glucuronoside-13-hydroxyoctadec-(9Z)-enoate + UDP  (endoplasmic reticulum)
   Genes: UGT2B10 or UGT2A3 or UGT2B28 or UGT3A1 or UGT2B4 or UGT1A6 or UGT3A2 or UGT2B7 or UGT2A1 or UGT2B15 or UGT2B17 or UGT2B11 or UGT1A5 or UGT1A9 or UGT1A1 or UGT1A8 or UGT1A10 or UGT1A3 or UGT1A7 or UGT1A4

Genes: PTGS2, PTGS1, ALOX15, ALOX15B, GPX7, PRDX6, GPX8, GPX4, GPX2, GPX6, GPX3, GPX5, GPX1, CYP3A, CYP3A43, CYP2D6, CYP3A5, CYP2C18, CYP2E1, CYP2J2, CYP19A1, CYP1B1, CYP2C9, CYP2C8, CYP1A1, CYP1A2, CYP4B1, CYP2U1, CYP3A4, CYP3A7, CYP2C19, CYP2S1, CYP4F11, CYP4Z1, CYP4F12, CYP4X1, CYP4F8, CYP2B6, CYP2F1, CYP2A13, CYP2A7, CYP2A6, EPHX2, EPHX1, UGT2B10, UGT2A3, UGT2B28, UGT3A1, UGT2B4, UGT1A6, UGT3A2, UGT2B7, UGT2A1, UGT2B15, UGT2B17, UGT2B11, UGT1A5, UGT1A9, UGT1A1, UGT1A8, UGT1A10, UGT1A3, UGT1A7, UGT1A4

Subsystem: Linoleate metabolism